# Metabolic pathways - Micromonas pusilla (part 2 of 9)
KEGG pathway mpp01100
Organism: Micromonas pusilla (Eukaryotes > Plants > Green algae > Mamiellophyceae)
Genes are placed on KEGG's reference pathway by orthology. The organism may not use every step.

Glycolysis (Embden-Meyerhof pathway), glucose => pyruvate (module M00001, complete in this genome):
10) Phosphoenolpyruvate <=> Pyruvate. ATP + Pyruvate <=> ADP + Phosphoenolpyruvate (R00200, EC 2.7.1.40). Catalysed by pyruvate kinase: MICPUCDRAFT_16253, MICPUCDRAFT_19564, MICPUCDRAFT_19660, MICPUCDRAFT_48021, MICPUCDRAFT_49534, MICPUCDRAFT_49922, MICPUCDRAFT_64256.

Heme biosynthesis, plants and bacteria, glutamate => heme (module M00121, complete in this genome):
1) L-Glutamate <=> L-Glutamyl-tRNA(Glu). tRNA(Glu) + L-Glutamate + ATP <=> L-Glutamyl-tRNA(Glu) + Diphosphate + AMP (R05578, EC 6.1.1.17). Catalysed by glutamyl-tRNA synthetase: MICPUCDRAFT_21054, GLURS1 (MICPUCDRAFT_64448).
2) L-Glutamyl-tRNA(Glu) <=> (S)-4-Amino-5-oxopentanoate. L-Glutamyl-tRNA(Glu) + NADPH + H+ <=> (S)-4-Amino-5-oxopentanoate + tRNA(Glu) + NADP+ (R04109, EC 1.2.1.70). Catalysed by glutamyl-tRNA reductase: HEMA (MICPUCDRAFT_48234).
3) (S)-4-Amino-5-oxopentanoate <=> 5-Aminolevulinate. 5-Aminolevulinate <=> (S)-4-Amino-5-oxopentanoate (R02272, EC 5.4.3.8). Catalysed by glutamate-1-semialdehyde 2,1-aminomutase: HEML (MICPUCDRAFT_29561).
4) 5-Aminolevulinate <=> Porphobilinogen. 2 5-Aminolevulinate <=> Porphobilinogen + 2 H2O (R00036, EC 4.2.1.24). Catalysed by porphobilinogen synthase: HEMB (MICPUCDRAFT_45299).
5) Porphobilinogen <=> Hydroxymethylbilane. 4 Porphobilinogen + H2O <=> Hydroxymethylbilane + 4 Ammonia (R00084, EC 2.5.1.61). Catalysed by hydroxymethylbilane synthase: HEMC (MICPUCDRAFT_31842).
6) Hydroxymethylbilane <=> Uroporphyrinogen III. Hydroxymethylbilane <=> Uroporphyrinogen III + H2O (R03165, EC 4.2.1.75). Catalysed by uroporphyrinogen-III synthase: HEMD (MICPUCDRAFT_50233).
7) Uroporphyrinogen III <=> Coproporphyrinogen III. Uroporphyrinogen III <=> Coproporphyrinogen III + 4 CO2 (R03197, EC 4.1.1.37). Catalysed by uroporphyrinogen decarboxylase: HEME2 (MICPUCDRAFT_23171), HEME1 (MICPUCDRAFT_49908), HEME4 (MICPUCDRAFT_64427).
8) Coproporphyrinogen III <=> Protoporphyrinogen IX. Coproporphyrinogen III + Oxygen <=> Protoporphyrinogen IX + 2 CO2 + 2 H2O (R03220, EC 1.3.3.3). Catalysed by coproporphyrinogen III oxidase: MICPUCDRAFT_23563, HEMF (MICPUCDRAFT_52031).
9) Protoporphyrinogen IX <=> Protoporphyrin. Protoporphyrinogen IX + 3 Oxygen <=> Protoporphyrin + 3 Hydrogen peroxide (R03222, EC 1.3.3.4). Catalysed by protoporphyrinogen/coproporphyrinogen III oxidase: HEMG (MICPUCDRAFT_35610).
10) Protoporphyrin <=> Heme. Protoporphyrin + Fe2+ <=> Heme + 2 H+ (R00310, EC 4.98.1.1). Catalysed by protoporphyrin/coproporphyrin ferrochelatase: HEMH (MICPUCDRAFT_51216).

C5 isoprenoid biosynthesis, non-mevalonate pathway (module M00096, complete in this genome):
1) D-Glyceraldehyde 3-phosphate + Pyruvate <=> 1-Deoxy-D-xylulose 5-phosphate. Pyruvate + D-Glyceraldehyde 3-phosphate <=> 1-Deoxy-D-xylulose 5-phosphate + CO2 (R05636, EC 2.2.1.7). Catalysed by 1-deoxy-D-xylulose-5-phosphate synthase: MICPUCDRAFT_24848.
2) 1-Deoxy-D-xylulose 5-phosphate <=> 2-C-Methyl-D-erythritol 4-phosphate. 2-C-Methyl-D-erythritol 4-phosphate + NADP+ <=> 1-Deoxy-D-xylulose 5-phosphate + NADPH + H+ (R05688, EC 1.1.1.267). Catalysed by 1-deoxy-D-xylulose-5-phosphate reductoisomerase: MICPUCDRAFT_47613.
3) 2-C-Methyl-D-erythritol 4-phosphate <=> 4-(Cytidine 5'-diphospho)-2-C-methyl-D-erythritol. 2-C-Methyl-D-erythritol 4-phosphate + CTP <=> 4-(Cytidine 5'-diphospho)-2-C-methyl-D-erythritol + Diphosphate (R05633, EC 2.7.7.60). Catalysed by 2-C-methyl-D-erythritol 4-phosphate cytidylyltransferase: MICPUCDRAFT_37930.
4) 4-(Cytidine 5'-diphospho)-2-C-methyl-D-erythritol <=> 2-Phospho-4-(cytidine 5'-diphospho)-2-C-methyl-D-erythritol. 4-(Cytidine 5'-diphospho)-2-C-methyl-D-erythritol + ATP <=> 2-Phospho-4-(cytidine 5'-diphospho)-2-C-methyl-D-erythritol + ADP (R05634, EC 2.7.1.148). Catalysed by 4-diphosphocytidyl-2-C-methyl-D-erythritol kinase: MICPUCDRAFT_53244.
5) 2-Phospho-4-(cytidine 5'-diphospho)-2-C-methyl-D-erythritol <=> 2-C-Methyl-D-erythritol 2,4-cyclodiphosphate. 2-Phospho-4-(cytidine 5'-diphospho)-2-C-methyl-D-erythritol <=> 2-C-Methyl-D-erythritol 2,4-cyclodiphosphate + CMP (R05637, EC 4.6.1.12). Catalysed by 2-C-methyl-D-erythritol 2,4-cyclodiphosphate synthase: MICPUCDRAFT_28562.
6) 2-C-Methyl-D-erythritol 2,4-cyclodiphosphate <=> 1-Hydroxy-2-methyl-2-butenyl 4-diphosphate. 2-C-Methyl-D-erythritol 2,4-cyclodiphosphate + 2 Reduced ferredoxin <=> 1-Hydroxy-2-methyl-2-butenyl 4-diphosphate + H2O + 2 Oxidized ferredoxin (R08689, EC 1.17.7.1). Catalysed by (E)-4-hydroxy-3-methylbut-2-enyl-diphosphate synthase: MICPUCDRAFT_45326. Alternatively: 1-Hydroxy-2-methyl-2-butenyl 4-diphosphate + H2O + Oxidized flavodoxin <=> 2-C-Methyl-D-erythritol 2,4-cyclodiphosphate + Reduced flavodoxin (R10859, EC 1.17.7.3). Catalysed by (E)-4-hydroxy-3-methylbut-2-enyl-diphosphate synthase: MICPUCDRAFT_45326.
7) 1-Hydroxy-2-methyl-2-butenyl 4-diphosphate <=> Isopentenyl diphosphate. 1-Hydroxy-2-methyl-2-butenyl 4-diphosphate + 2 Reduced ferredoxin + 2 H+ <=> Isopentenyl diphosphate + 2 Oxidized ferredoxin + H2O (R05884, EC 1.17.7.4). Catalysed by 4-hydroxy-3-methylbut-2-en-1-yl diphosphate reductase: MICPUCDRAFT_26764.
8) Isopentenyl diphosphate <=> Dimethylallyl diphosphate (R01123, EC 5.3.3.2). Catalysed by isopentenyl-diphosphate Delta-isomerase: IPI (MICPUCDRAFT_22570).

Lysine biosynthesis, DAP aminotransferase pathway, aspartate => lysine (module M00527, complete in this genome):
1) L-Aspartate <=> 4-Phospho-L-aspartate. ATP + L-Aspartate <=> ADP + 4-Phospho-L-aspartate (R00480, EC 2.7.2.4). Catalysed by aspartate kinase: JGI:MicpuC2_58461 (MICPUCDRAFT_58461); bifunctional aspartokinase / homoserine dehydrogenase 1: JGI:MicpuC2_32181 (MICPUCDRAFT_32181), JGI:MicpuC2_66967 (MICPUCDRAFT_66967).
2) 4-Phospho-L-aspartate <=> L-Aspartate 4-semialdehyde. L-Aspartate 4-semialdehyde + Orthophosphate + NADP+ <=> 4-Phospho-L-aspartate + NADPH + H+ (R02291, EC 1.2.1.11). Catalysed by aspartate-semialdehyde dehydrogenase: JGI:MicpuC2_31546 (MICPUCDRAFT_31546), JGI:MicpuC2_47498 (MICPUCDRAFT_47498).
3) L-Aspartate 4-semialdehyde <=> (2S,4S)-4-Hydroxy-2,3,4,5-tetrahydrodipicolinate. L-Aspartate 4-semialdehyde + Pyruvate <=> (2S,4S)-4-Hydroxy-2,3,4,5-tetrahydrodipicolinate + H2O (R10147, EC 4.3.3.7). Catalysed by 4-hydroxy-tetrahydrodipicolinate synthase: DHDPS (MICPUCDRAFT_55708).
4) (2S,4S)-4-Hydroxy-2,3,4,5-tetrahydrodipicolinate <=> 2,3,4,5-Tetrahydrodipicolinate. 2,3,4,5-Tetrahydrodipicolinate + NAD+ + H2O <=> (2S,4S)-4-Hydroxy-2,3,4,5-tetrahydrodipicolinate + NADH + H+ (R04198, EC 1.17.1.8). Catalysed by 4-hydroxy-tetrahydrodipicolinate reductase: MICPUCDRAFT_48022. Alternatively: 2,3,4,5-Tetrahydrodipicolinate + NADP+ + H2O <=> (2S,4S)-4-Hydroxy-2,3,4,5-tetrahydrodipicolinate + NADPH + H+ (R04199, EC 1.17.1.8). Catalysed by 4-hydroxy-tetrahydrodipicolinate reductase: MICPUCDRAFT_48022.
5) 2,3,4,5-Tetrahydrodipicolinate <=> LL-2,6-Diaminoheptanedioate. LL-2,6-Diaminoheptanedioate + 2-Oxoglutarate <=> 2,3,4,5-Tetrahydrodipicolinate + L-Glutamate + H2O (R07613, EC 2.6.1.83). Catalysed by LL-diaminopimelate aminotransferase: MICPUCDRAFT_55549.
6) LL-2,6-Diaminoheptanedioate <=> meso-2,6-Diaminoheptanedioate (R02735, EC 5.1.1.7). Catalysed by diaminopimelate epimerase: MICPUCDRAFT_44639.
7) meso-2,6-Diaminoheptanedioate <=> L-Lysine. meso-2,6-Diaminoheptanedioate <=> L-Lysine + CO2 (R00451, EC 4.1.1.20). Catalysed by diaminopimelate decarboxylase: MICPUCDRAFT_37004.

Deoxyribonucleotide biosynthesis, ADP/GDP/CDP/UDP => dATP/dGTP/dCTP/dUTP (module M00053, complete in this genome):
1) ADP <=> dADP. dADP + Thioredoxin disulfide + H2O <=> Thioredoxin + ADP (R02017, EC 1.17.4.1). Catalysed by ribonucleoside-diphosphate reductase subunit M1: MICPUCDRAFT_31349; ribonucleoside-diphosphate reductase subunit M2: MICPUCDRAFT_33344, MICPUCDRAFT_45157.
2) dADP <=> dATP. ATP + dADP <=> ADP + dATP (R01137, EC 2.7.4.6). Catalysed by nucleoside-diphosphate kinase: MICPUCDRAFT_20218, MICPUCDRAFT_35405, MICPUCDRAFT_60912.
3) New starting compound: GDP <=> dGDP. dGDP + Thioredoxin disulfide + H2O <=> GDP + Thioredoxin (R02019, EC 1.17.4.1). Catalysed by ribonucleoside-diphosphate reductase subunit M1: MICPUCDRAFT_31349; ribonucleoside-diphosphate reductase subunit M2: MICPUCDRAFT_33344, MICPUCDRAFT_45157.
4) dGDP <=> dGTP. ATP + dGDP <=> ADP + dGTP (R01857, EC 2.7.4.6). Catalysed by nucleoside-diphosphate kinase: MICPUCDRAFT_20218, MICPUCDRAFT_35405, MICPUCDRAFT_60912.
5) New starting compound: CDP <=> dCDP. dCDP + Thioredoxin disulfide + H2O <=> Thioredoxin + CDP (R02024, EC 1.17.4.1). Catalysed by ribonucleoside-diphosphate reductase subunit M1: MICPUCDRAFT_31349; ribonucleoside-diphosphate reductase subunit M2: MICPUCDRAFT_33344, MICPUCDRAFT_45157.
6) dCDP <=> dCTP. ATP + dCDP <=> ADP + dCTP (R02326, EC 2.7.4.6). Catalysed by nucleoside-diphosphate kinase: MICPUCDRAFT_20218, MICPUCDRAFT_35405, MICPUCDRAFT_60912.
7) New starting compound: UDP <=> dUDP. dUDP + Thioredoxin disulfide + H2O <=> Thioredoxin + UDP (R02018, EC 1.17.4.1). Catalysed by ribonucleoside-diphosphate reductase subunit M1: MICPUCDRAFT_31349; ribonucleoside-diphosphate reductase subunit M2: MICPUCDRAFT_33344, MICPUCDRAFT_45157.
8) dUDP <=> dUTP. ATP + dUDP <=> ADP + dUTP (R02331, EC 2.7.4.6). Catalysed by nucleoside-diphosphate kinase: MICPUCDRAFT_20218, MICPUCDRAFT_35405, MICPUCDRAFT_60912.

Methionine biosynthesis, aspartate => homoserine => methionine (module M00017, complete in this genome):
1) L-Aspartate <=> 4-Phospho-L-aspartate. Reaction R00480 (JGI:MicpuC2_58461, JGI:MicpuC2_32181, JGI:MicpuC2_66967), as in step 1 of module M00527.
2) 4-Phospho-L-aspartate <=> L-Aspartate 4-semialdehyde. Reaction R02291 (JGI:MicpuC2_31546, JGI:MicpuC2_47498), as in step 2 of module M00527.
3) L-Aspartate 4-semialdehyde <=> L-Homoserine. L-Homoserine + NAD+ <=> L-Aspartate 4-semialdehyde + NADH + H+ (R01773, EC 1.1.1.3). Catalysed by bifunctional aspartokinase / homoserine dehydrogenase 1: JGI:MicpuC2_32181, JGI:MicpuC2_66967. Alternatively: L-Homoserine + NADP+ <=> L-Aspartate 4-semialdehyde + NADPH + H+ (R01775, EC 1.1.1.3). Catalysed by bifunctional aspartokinase / homoserine dehydrogenase 1: JGI:MicpuC2_32181, JGI:MicpuC2_66967.
4) L-Homoserine <=> O-Succinyl-L-homoserine. Reaction R01777. No gene is listed for this step.
5) O-Succinyl-L-homoserine <=> L-Cystathionine. Reaction R03260. No gene is listed for this step.
6) From the product of step 3: L-Homoserine <=> O-Phospho-L-homoserine. ATP + L-Homoserine <=> ADP + O-Phospho-L-homoserine (R01771, EC 2.7.1.39). Catalysed by homoserine kinase: JGI:MicpuC2_5371 (MICPUCDRAFT_5371).
7) O-Phospho-L-homoserine <=> L-Cystathionine. O-Phospho-L-homoserine + L-Cysteine <=> L-Cystathionine + Orthophosphate (R13363, EC 2.5.1.160). Catalysed by plant cystathionine gamma-synthase: MICPUCDRAFT_25455.
8) L-Cystathionine <=> L-Homocysteine. L-Cystathionine + H2O <=> L-Homocysteine + Ammonia + Pyruvate (R01286, EC 4.4.1.13). Catalysed by cysteine-S-conjugate beta-lyase: MICPUCDRAFT_2994.
9) L-Homocysteine <=> L-Methionine. 5-Methyltetrahydrofolate + L-Homocysteine <=> Tetrahydrofolate + L-Methionine (R00946, EC 2.1.1.13). Catalysed by 5-methyltetrahydrofolate--homocysteine methyltransferase: MICPUCDRAFT_45154.

Lycopene biosynthesis, geranylgeranyl-PP => lycopene (module M00097, complete in this genome):
1) Geranylgeranyl diphosphate <=> Prephytoene diphosphate. 2 Geranylgeranyl diphosphate <=> Diphosphate + Prephytoene diphosphate (R02065, EC 2.5.1.32). Catalysed by 15-cis-phytoene synthase: PSY2 (MICPUCDRAFT_22804), PSY1 (MICPUCDRAFT_32317).
2) Prephytoene diphosphate <=> 15-cis-Phytoene. Prephytoene diphosphate <=> Diphosphate + 15-cis-Phytoene (R04218, EC 2.5.1.32). Catalysed by 15-cis-phytoene synthase: PSY2, PSY1.
3) 15-cis-Phytoene <=> 15,9'-dicis-Phytofluene. 15-cis-Phytoene + Plastoquinone <=> 15,9'-dicis-Phytofluene + Plastoquinol (R09653, EC 1.3.5.5). Catalysed by 15-cis-phytoene desaturase: MICPUCDRAFT_12341, PSD2 (MICPUCDRAFT_49039).
4) 15,9'-dicis-Phytofluene <=> 9,15,9'-tricis-zeta-Carotene. 15,9'-dicis-Phytofluene + Plastoquinone <=> 9,15,9'-tricis-zeta-Carotene + Plastoquinol (R09654, EC 1.3.5.5). Catalysed by 15-cis-phytoene desaturase: MICPUCDRAFT_12341, PSD2.
5) 9,15,9'-tricis-zeta-Carotene <=> 9,9'-dicis-zeta-Carotene. Reaction R09655. No gene is listed for this step.
6) 9,9'-dicis-zeta-Carotene <=> 7,9,9'-tricis-Neurosporene. Reaction R09656. No gene is listed for this step.
7) 7,9,9'-tricis-Neurosporene <=> 7,9,7',9'-tetracis-Lycopene. Reaction R09658. No gene is listed for this step.
8) 7,9,7',9'-tetracis-Lycopene <=> Lycopene. Reaction R07512. No gene is listed for this step.
9) From the product of step 2: 15-cis-Phytoene <=> all-trans-Phytofluene. 15-cis-Phytoene + Acceptor <=> all-trans-Phytofluene + Reduced acceptor (R09692, EC 1.3.99.30). Catalysed by phytoene desaturase (3,4-didehydrolycopene-forming): MICPUCDRAFT_36095.
10) all-trans-Phytofluene <=> all-trans-zeta-Carotene. all-trans-Phytofluene + Acceptor <=> all-trans-zeta-Carotene + Reduced acceptor (R04787, EC 1.3.5.5, 1.3.99.30). Catalysed by 15-cis-phytoene desaturase: MICPUCDRAFT_12341, PSD2; phytoene desaturase (3,4-didehydrolycopene-forming): MICPUCDRAFT_36095.
11) all-trans-zeta-Carotene <=> all-trans-Neurosporene. all-trans-zeta-Carotene + Reduced acceptor + Oxygen <=> all-trans-Neurosporene + 2 H2O + Acceptor (R04798, EC 1.3.99.30). Catalysed by phytoene desaturase (3,4-didehydrolycopene-forming): MICPUCDRAFT_36095.
12) all-trans-Neurosporene <=> Lycopene. all-trans-Neurosporene + Reduced acceptor + Oxygen <=> Lycopene + Acceptor + 2 H2O (R04800, EC 1.3.99.30). Catalysed by phytoene desaturase (3,4-didehydrolycopene-forming): MICPUCDRAFT_36095.

Shikimate pathway, phosphoenolpyruvate + erythrose-4P => chorismate (module M00022, complete in this genome):
1) Phosphoenolpyruvate + D-Erythrose 4-phosphate <=> 2-Dehydro-3-deoxy-D-arabino-heptonate 7-phosphate. Phosphoenolpyruvate + D-Erythrose 4-phosphate + H2O <=> 2-Dehydro-3-deoxy-D-arabino-heptonate 7-phosphate + Orthophosphate (R01826, EC 2.5.1.54). Catalysed by 3-deoxy-7-phosphoheptulonate synthase: MICPUCDRAFT_49704.
2) 2-Dehydro-3-deoxy-D-arabino-heptonate 7-phosphate <=> 3-Dehydroquinate. 2-Dehydro-3-deoxy-D-arabino-heptonate 7-phosphate <=> 3-Dehydroquinate + Orthophosphate (R03083, EC 4.2.3.4). Catalysed by 3-dehydroquinate synthase: MICPUCDRAFT_31652.
3) 3-Dehydroquinate <=> 3-Dehydroshikimate. 3-Dehydroquinate <=> 3-Dehydroshikimate + H2O (R03084, EC 4.2.1.10). Catalysed by 3-dehydroquinate dehydratase / shikimate dehydrogenase: MICPUCDRAFT_1820.
4) 3-Dehydroshikimate <=> Shikimate. Shikimate + NADP+ <=> 3-Dehydroshikimate + NADPH + H+ (R02413, EC 1.1.1.25). Catalysed by 3-dehydroquinate dehydratase / shikimate dehydrogenase: MICPUCDRAFT_1820.
5) Shikimate <=> Shikimate 3-phosphate. ATP + Shikimate <=> ADP + Shikimate 3-phosphate (R02412, EC 2.7.1.71). Catalysed by shikimate kinase: MICPUCDRAFT_7901.
6) Shikimate 3-phosphate <=> 5-O-(1-Carboxyvinyl)-3-phosphoshikimate. Phosphoenolpyruvate + Shikimate 3-phosphate <=> Orthophosphate + 5-O-(1-Carboxyvinyl)-3-phosphoshikimate (R03460, EC 2.5.1.19). Catalysed by 3-phosphoshikimate 1-carboxyvinyltransferase: MICPUCDRAFT_45646.
7) 5-O-(1-Carboxyvinyl)-3-phosphoshikimate <=> Chorismate. 5-O-(1-Carboxyvinyl)-3-phosphoshikimate <=> Chorismate + Orthophosphate (R01714, EC 4.2.3.5). Catalysed by chorismate synthase: MICPUCDRAFT_46854.

Tryptophan biosynthesis, chorismate => tryptophan (module M00023, complete in this genome):
1) Chorismate <=> Anthranilate. Chorismate + Ammonia <=> Anthranilate + Pyruvate + H2O (R00985, EC 4.1.3.27). Catalysed by anthranilate synthase component I: MICPUCDRAFT_16051; anthranilate synthase component II: MICPUCDRAFT_23759. Alternatively: Chorismate + L-Glutamine <=> Anthranilate + Pyruvate + L-Glutamate (R00986, EC 4.1.3.27). Catalysed by anthranilate synthase component I: MICPUCDRAFT_16051; anthranilate synthase component II: MICPUCDRAFT_23759.
2) Anthranilate <=> N-(5-Phospho-D-ribosyl)anthranilate. N-(5-Phospho-D-ribosyl)anthranilate + Diphosphate <=> Anthranilate + 5-Phospho-alpha-D-ribose 1-diphosphate (R01073, EC 2.4.2.18). Catalysed by anthranilate phosphoribosyltransferase: JGI:MicpuC2_40109 (MICPUCDRAFT_40109).
3) N-(5-Phospho-D-ribosyl)anthranilate <=> 1-(2-Carboxyphenylamino)-1-deoxy-D-ribulose 5-phosphate (R03509, EC 5.3.1.24). Catalysed by phosphoribosylanthranilate isomerase: MICPUCDRAFT_63121.
4) 1-(2-Carboxyphenylamino)-1-deoxy-D-ribulose 5-phosphate <=> Indoleglycerol phosphate. 1-(2-Carboxyphenylamino)-1-deoxy-D-ribulose 5-phosphate <=> Indoleglycerol phosphate + CO2 + H2O (R03508, EC 4.1.1.48). Catalysed by indole-3-glycerol phosphate synthase: MICPUCDRAFT_35481.
5) Indoleglycerol phosphate <=> L-Tryptophan. L-Serine + Indoleglycerol phosphate <=> L-Tryptophan + D-Glyceraldehyde 3-phosphate + H2O (R02722, EC 4.2.1.20). Catalysed by tryptophan synthase alpha chain: JGI:MicpuC2_35499 (MICPUCDRAFT_35499); tryptophan synthase beta chain: JGI:MicpuC2_33061 (MICPUCDRAFT_33061).

Ornithine biosynthesis, glutamate => ornithine (module M00028, complete in this genome):
1) L-Glutamate <=> N-Acetyl-L-glutamate. Acetyl-CoA + L-Glutamate <=> CoA + N-Acetyl-L-glutamate (R00259, EC 2.3.1.1). Catalysed by glutamate N-acetyltransferase / amino-acid N-acetyltransferase: MICPUCDRAFT_58397; amino-acid N-acetyltransferase: MICPUCDRAFT_45566.
2) N-Acetyl-L-glutamate <=> N-Acetyl-L-glutamate 5-phosphate. ATP + N-Acetyl-L-glutamate <=> ADP + N-Acetyl-L-glutamate 5-phosphate (R02649, EC 2.7.2.8). Catalysed by acetylglutamate kinase: MICPUCDRAFT_34118.
3) N-Acetyl-L-glutamate 5-phosphate <=> N-Acetyl-L-glutamate 5-semialdehyde. N-Acetyl-L-glutamate 5-semialdehyde + Orthophosphate + NADP+ <=> N-Acetyl-L-glutamate 5-phosphate + NADPH + H+ (R03443, EC 1.2.1.38). Catalysed by N-acetyl-gamma-glutamyl-phosphate reductase: MICPUCDRAFT_45655.
4) N-Acetyl-L-glutamate 5-semialdehyde <=> N-Acetylornithine. N-Acetylornithine + 2-Oxoglutarate <=> N-Acetyl-L-glutamate 5-semialdehyde + L-Glutamate (R02283, EC 2.6.1.11). Catalysed by acetylornithine aminotransferase: MICPUCDRAFT_59169.
5) N-Acetylornithine <=> L-Ornithine. N-Acetylornithine + H2O <=> Acetate + L-Ornithine (R00669, EC 3.5.1.16). Catalysed by acetylornithine deacetylase: MICPUCDRAFT_33575. Alternatively: N-Acetylornithine + L-Glutamate <=> L-Ornithine + N-Acetyl-L-glutamate (R02282, EC 2.3.1.35). Catalysed by glutamate N-acetyltransferase / amino-acid N-acetyltransferase: MICPUCDRAFT_58397.

Citrate cycle, second carbon oxidation, 2-oxoglutarate => oxaloacetate (module M00011, complete in this genome):
1) 2-Oxoglutarate + Enzyme N6-(lipoyl)lysine => [Dihydrolipoyllysine-residue succinyltransferase] S-succinyldihydrolipoyllysine. 2-Oxoglutarate + Thiamin diphosphate <=> 3-Carboxy-1-hydroxypropyl-ThPP + CO2 (R00621, EC 1.2.4.2). Catalysed by 2-oxoglutarate dehydrogenase E1 component: MICPUCDRAFT_19691, MICPUCDRAFT_35900. Then: 3-Carboxy-1-hydroxypropyl-ThPP + Enzyme N6-(lipoyl)lysine <=> [Dihydrolipoyllysine-residue succinyltransferase] S-succinyldihydrolipoyllysine + Thiamin diphosphate (R03316, EC 1.2.4.2). Catalysed by 2-oxoglutarate dehydrogenase E1 component: MICPUCDRAFT_19691, MICPUCDRAFT_35900. Alternatively: 2-Oxoglutarate + Enzyme N6-(lipoyl)lysine <=> [Dihydrolipoyllysine-residue succinyltransferase] S-succinyldihydrolipoyllysine + CO2 (R01700, EC 1.2.4.2). Catalysed by 2-oxoglutarate dehydrogenase E1 component: MICPUCDRAFT_19691, MICPUCDRAFT_35900.
2) [Dihydrolipoyllysine-residue succinyltransferase] S-succinyldihydrolipoyllysine => Succinyl-CoA + Enzyme N6-(dihydrolipoyl)lysine. Succinyl-CoA + Enzyme N6-(dihydrolipoyl)lysine <=> CoA + [Dihydrolipoyllysine-residue succinyltransferase] S-succinyldihydrolipoyllysine (R02570, EC 2.3.1.61). Catalysed by 2-oxoglutarate dehydrogenase E2 component (dihydrolipoamide succinyltransferase): MICPUCDRAFT_65465.
3) Enzyme N6-(dihydrolipoyl)lysine <=> Enzyme N6-(lipoyl)lysine. Enzyme N6-(dihydrolipoyl)lysine + NAD+ <=> Enzyme N6-(lipoyl)lysine + NADH + H+ (R07618, EC 1.8.1.4). Catalysed by dihydrolipoyl dehydrogenase: DLDH-GCSL (MICPUCDRAFT_28757), DLDH2-GCSL2 (MICPUCDRAFT_34732).
4) Succinyl-CoA <=> Succinate. GTP + Succinate + CoA <=> GDP + Orthophosphate + Succinyl-CoA (R00432, EC 6.2.1.4). Catalysed by succinyl-CoA synthetase alpha subunit: MICPUCDRAFT_45127; succinyl-CoA synthetase beta subunit: MICPUCDRAFT_34011. Alternatively: ITP + Succinate + CoA <=> IDP + Orthophosphate + Succinyl-CoA (R00727, EC 6.2.1.4). Catalysed by succinyl-CoA synthetase alpha subunit: MICPUCDRAFT_45127; succinyl-CoA synthetase beta subunit: MICPUCDRAFT_34011.
5) Succinate <=> Fumarate. Quinone + Succinate <=> Hydroquinone + Fumarate (R02164, EC 1.3.5.1). Catalysed by succinate dehydrogenase (ubiquinone) flavoprotein subunit: MICPUCDRAFT_30055; succinate dehydrogenase (ubiquinone) iron-sulfur subunit: MICPUCDRAFT_48178; succinate dehydrogenase (ubiquinone) cytochrome b560 subunit: MICPUCDRAFT_69902; succinate dehydrogenase (ubiquinone) membrane anchor subunit: MICPUCDRAFT_37472.
6) Fumarate <=> (S)-Malate. (S)-Malate <=> Fumarate + H2O (R01082, EC 4.2.1.2). Catalysed by fumarate hydratase, class I: MICPUCDRAFT_46951; fumarate hydratase, class II: MICPUCDRAFT_43834.
7) (S)-Malate <=> Oxaloacetate. (S)-Malate + NAD+ <=> Oxaloacetate + NADH + H+ (R00342, EC 1.1.1.37). Catalysed by malate dehydrogenase: MICPUCDRAFT_49609; malate dehydrogenase: MICPUCDRAFT_37587, MICPUCDRAFT_45425, MDH (MICPUCDRAFT_63993).

Pyrimidine deoxyribonucleotide biosynthesis, UDP => dTTP (module M00938, complete in this genome):
1) UDP <=> dUDP. Reaction R02018 (MICPUCDRAFT_31349, MICPUCDRAFT_33344, MICPUCDRAFT_45157), as in step 7 of module M00053.
2) dUDP <=> dUTP. Reaction R02331 (MICPUCDRAFT_20218, MICPUCDRAFT_35405, MICPUCDRAFT_60912), as in step 8 of module M00053.
3) dUTP <=> dUMP. dUTP + H2O <=> dUMP + Diphosphate (R02100, EC 3.6.1.23). Catalysed by dUTP diphosphatase: MICPUCDRAFT_54088.
4) dUMP <=> dTMP. dUMP + 5,10-Methylenetetrahydrofolate <=> Dihydrofolate + dTMP (R02101, EC 2.1.1.45). Catalysed by dihydrofolate reductase / thymidylate synthase: DHFR-TS (MICPUCDRAFT_56456).
5) dTMP <=> dTDP. ATP + dTMP <=> ADP + dTDP (R02094, EC 2.7.4.9). Catalysed by dTMP kinase: MICPUCDRAFT_26583.
6) dTDP <=> dTTP. ATP + dTDP <=> ADP + dTTP (R02093, EC 2.7.4.6). Catalysed by nucleoside-diphosphate kinase: MICPUCDRAFT_20218, MICPUCDRAFT_35405, MICPUCDRAFT_60912.

Guanine ribonucleotide biosynthesis, IMP => GDP,GTP (module M00050, complete in this genome):
1) IMP <=> Xanthosine 5'-phosphate. IMP + NAD+ + H2O <=> Xanthosine 5'-phosphate + NADH + H+ (R01130, EC 1.1.1.205). Catalysed by IMP dehydrogenase: MICPUCDRAFT_27930.
2) Xanthosine 5'-phosphate <=> GMP. ATP + Xanthosine 5'-phosphate + Ammonia <=> AMP + Diphosphate + GMP (R01230, EC 6.3.5.2). Catalysed by GMP synthase (glutamine-hydrolysing): MICPUCDRAFT_29652. Alternatively: ATP + Xanthosine 5'-phosphate + L-Glutamine + H2O <=> AMP + Diphosphate + GMP + L-Glutamate (R01231, EC 6.3.5.2). Catalysed by GMP synthase (glutamine-hydrolysing): MICPUCDRAFT_29652.
3) GMP <=> GDP. ATP + GMP <=> ADP + GDP (R00332, EC 2.7.4.8). Catalysed by guanylate kinase: MICPUCDRAFT_69172, MICPUCDRAFT_7683.
4) GDP <=> GTP. ATP + GDP <=> ADP + GTP (R00330, EC 2.7.4.6). Catalysed by nucleoside-diphosphate kinase: MICPUCDRAFT_20218, MICPUCDRAFT_35405, MICPUCDRAFT_60912.

Pyrimidine ribonucleotide biosynthesis, UMP => UDP/UTP,CDP/CTP (module M00052, complete in this genome):
1) UMP <=> UDP. ATP + UMP <=> ADP + UDP (R00158, EC 2.7.4.14, 2.7.4.22). Catalysed by uridylate kinase: MICPUCDRAFT_45939; UMP-CMP kinase: MICPUCDRAFT_56859, MICPUCDRAFT_70220.
2) UDP <=> UTP. ATP + UDP <=> ADP + UTP (R00156, EC 2.7.4.6). Catalysed by nucleoside-diphosphate kinase: MICPUCDRAFT_20218, MICPUCDRAFT_35405, MICPUCDRAFT_60912.
3) UTP <=> CTP. ATP + UTP + Ammonia <=> ADP + Orthophosphate + CTP (R00571, EC 6.3.4.2). Catalysed by CTP synthase: MICPUCDRAFT_70230. Alternatively: ATP + UTP + L-Glutamine + H2O <=> ADP + Orthophosphate + CTP + L-Glutamate (R00573, EC 6.3.4.2). Catalysed by CTP synthase: MICPUCDRAFT_70230.
4) CTP <=> CDP. ATP + CDP <=> ADP + CTP (R00570, EC 2.7.4.6). Catalysed by nucleoside-diphosphate kinase: MICPUCDRAFT_20218, MICPUCDRAFT_35405, MICPUCDRAFT_60912.

Biotin biosynthesis, pimeloyl-ACP/CoA => biotin (module M00123, complete in this genome):
1) Pimeloyl-[acyl-carrier protein] <=> 8-Amino-7-oxononanoate. Pimeloyl-[acyl-carrier protein] + L-Alanine <=> 8-Amino-7-oxononanoate + Acyl-carrier protein + CO2 (R10124, EC 2.3.1.47). Catalysed by 8-amino-7-oxononanoate synthase: MICPUCDRAFT_49296.
2) New starting compound: Pimeloyl-CoA <=> 8-Amino-7-oxononanoate. Pimeloyl-CoA + L-Alanine <=> 8-Amino-7-oxononanoate + CoA + CO2 (R03210, EC 2.3.1.47). Catalysed by 8-amino-7-oxononanoate synthase: MICPUCDRAFT_49296.
3) 8-Amino-7-oxononanoate <=> 7,8-Diaminononanoate. S-Adenosyl-L-methionine + 8-Amino-7-oxononanoate <=> S-Adenosyl-4-methylthio-2-oxobutanoate + 7,8-Diaminononanoate (R03231, EC 2.6.1.62). Catalysed by bifunctional dethiobiotin synthetase / spermidine---8-amino-7-oxononanoate transaminase: MICPUCDRAFT_34980.
4) 7,8-Diaminononanoate <=> Dethiobiotin. ATP + 7,8-Diaminononanoate + CO2 <=> ADP + Orthophosphate + Dethiobiotin (R03182, EC 6.3.3.3). Catalysed by bifunctional dethiobiotin synthetase / spermidine---8-amino-7-oxononanoate transaminase: MICPUCDRAFT_34980.
5) Dethiobiotin <=> Biotin. Dethiobiotin + Sulfur donor + 2 S-Adenosyl-L-methionine + 2 e- + 2 H+ <=> Biotin + 2 L-Methionine + 2 5'-Deoxyadenosine (R01078, EC 2.8.1.6). Catalysed by biotin synthase: MICPUCDRAFT_23693.

Glycogen biosynthesis, glucose-1P => glycogen/starch (module M00854, complete in this genome):
1) D-Glucose 1-phosphate <=> UDP-glucose. UTP + D-Glucose 1-phosphate <=> Diphosphate + UDP-glucose (R00289, EC 2.7.7.64, 2.7.7.9). Catalysed by UDP-sugar pyrophosphorylase: MICPUCDRAFT_60817; UTP---glucose-1-phosphate uridylyltransferase: MICPUCDRAFT_15354.
2) UDP-glucose <=> Amylose. UDP-glucose + Amylose <=> UDP + Amylose (R00292, EC 2.4.1.242). Catalysed by granule-bound starch synthase: GBSSI (MICPUCDRAFT_49698).
3) From the substrate of step 1: D-Glucose 1-phosphate <=> ADP-glucose. ATP + D-Glucose 1-phosphate <=> Diphosphate + ADP-glucose (R00948, EC 2.7.7.27). Catalysed by glucose-1-phosphate adenylyltransferase: ADG2A (MICPUCDRAFT_31569), ADG1 (MICPUCDRAFT_49393), ADG2B (MICPUCDRAFT_70773).
4) ADP-glucose <=> Amylose. ADP-glucose + Amylose <=> ADP + Amylose (R02421, EC 2.4.1.21, 2.4.1.242). Catalysed by starch synthase: SSIB (MICPUCDRAFT_1440), SSIIA (MICPUCDRAFT_29784), SSIIIA (MICPUCDRAFT_33450), SSIIIB (MICPUCDRAFT_36395), SSIIB (MICPUCDRAFT_44605), SSIV (MICPUCDRAFT_46038), SSIA (MICPUCDRAFT_47271), SSIIIC (MICPUCDRAFT_51899); granule-bound starch synthase: GBSSI.
5) Amylose <=> Starch (R02110, EC 2.4.1.18). Catalysed by 1,4-alpha-glucan branching enzyme: SBEI (MICPUCDRAFT_19221), SBEIIB (MICPUCDRAFT_44337), SBEIIA (MICPUCDRAFT_49461).

C1-unit interconversion, prokaryotes (module M00140, complete in this genome):
1) Tetrahydrofolate <=> 5,10-Methylenetetrahydrofolate. 5,10-Methylenetetrahydrofolate + Glycine + H2O <=> Tetrahydrofolate + L-Serine (R00945, EC 2.1.2.1). Catalysed by glycine hydroxymethyltransferase: JGI:MicpuC2_29249 (MICPUCDRAFT_29249), JGI:MicpuC2_49634 (MICPUCDRAFT_49634), JGI:MicpuC2_49729 (MICPUCDRAFT_49729).
2) 5,10-Methylenetetrahydrofolate <=> 5,10-Methenyltetrahydrofolate. 5,10-Methylenetetrahydrofolate + NADP+ <=> 5,10-Methenyltetrahydrofolate + NADPH (R01220, EC 1.5.1.5). Catalysed by methylenetetrahydrofolate dehydrogenase (NADP+) / methenyltetrahydrofolate cyclohydrolase: MICPUCDRAFT_49533, MICPUCDRAFT_57594.
3) 5,10-Methenyltetrahydrofolate <=> 10-Formyltetrahydrofolate. 5,10-Methenyltetrahydrofolate + H2O <=> 10-Formyltetrahydrofolate + H+ (R01655, EC 3.5.4.9). Catalysed by methylenetetrahydrofolate dehydrogenase (NADP+) / methenyltetrahydrofolate cyclohydrolase: MICPUCDRAFT_49533, MICPUCDRAFT_57594.
4) 10-Formyltetrahydrofolate <=> Tetrahydrofolate. Tetrahydrofolate + Formate + ATP <=> ADP + Orthophosphate + 10-Formyltetrahydrofolate (R00943, EC 6.3.4.3). Catalysed by formate--tetrahydrofolate ligase: MICPUCDRAFT_37006.

C4-dicarboxylic acid cycle, NADP - malic enzyme type (module M00172, complete in this genome):
1) Phosphoenolpyruvate <=> Oxaloacetate. Orthophosphate + Oxaloacetate <=> H2O + Phosphoenolpyruvate + CO2 (R00345, EC 4.1.1.31). Catalysed by phosphoenolpyruvate carboxylase: MICPUCDRAFT_31189.
2) Oxaloacetate <=> (S)-Malate. (S)-Malate + NADP+ <=> Oxaloacetate + NADPH + H+ (R00343, EC 1.1.1.82). Catalysed by malate dehydrogenase (NADP+): NADP-MDH (MICPUCDRAFT_57848).
3) (S)-Malate <=> Pyruvate + CO2. (S)-Malate + NADP+ <=> Pyruvate + CO2 + NADPH + H+ (R00216, EC 1.1.1.40). Catalysed by malate dehydrogenase (oxaloacetate-decarboxylating)(NADP+): NADP-ME_1 (MICPUCDRAFT_1435), NADP-ME_4 (MICPUCDRAFT_21535), NADP-ME_3 (MICPUCDRAFT_45850).
